KBase model GCF_000012805.1: Lysine degradation
Organism: Nitrosococcus oceani ATCC 19707
3 reactions and 2 genes.
The model file names no subsystems; reactions are grouped by the subsystem or pathway that their identifiers have in BiGG, VMH, KEGG or MetaCyc, so a group may be only a fragment of its pathway.

- 2-Oxo-6-aminocaproate -> H2O + H+ + delta1-Piperideine-2-carboxylate in the cytosol. 6-Amino-2-oxohexanoate cyclation, no gene assigned. KEGG R04175.
- L-Lysine <-> L-beta-Lysine in the cytosol. L-Lysine 2,3-aminomutase (EC 5.4.3.2), encoded by NOC_RS13965. KEGG R00461.
- NADH + H+ + Crotonyl-CoA -> NAD + Butyryl-CoA in the cytosol. Butanoyl-CoA:(acceptor) 2,3-oxidoreductase (EC 1.3.1.44, 1.3.8.1), encoded by NOC_RS09365. KEGG R01171.